Pathway: Degradation of aromatic compounds - Acinetobacter baumannii LAC-4
KEGG pathway abal01220
Organism: Acinetobacter baumannii LAC-4 (Prokaryotes > Bacteria > other Gammaproteobacteria > Acinetobacter)
Derived from the reference map by orthology, which does not show that the pathway is active here.
Class: Pathway map

Catechol ortho-cleavage, catechol => 3-oxoadipate (module M00568, complete in this genome):
(1) Catechol => cis,cis-Muconate. Catechol + Oxygen <=> cis,cis-Muconate (R00817, EC 1.13.11.1). Catalysed by catechol 1,2-dioxygenase: ABLAC_27210.
(2) cis,cis-Muconate <=> (S)-5-Oxo-2,5-dihydrofuran-2-acetate (R06989, EC 5.5.1.1). Catalysed by muconate cycloisomerase: ABLAC_27190.
(3) (S)-5-Oxo-2,5-dihydrofuran-2-acetate <=> 2-Oxo-2,3-dihydrofuran-5-acetate (R06990, EC 5.3.3.4). Catalysed by muconolactone D-isomerase: ABLAC_27200.
(4) 2-Oxo-2,3-dihydrofuran-5-acetate => 3-Oxoadipate. 2-Oxo-2,3-dihydrofuran-5-acetate + H2O <=> 3-Oxoadipate (R02991, EC 3.1.1.24). Catalysed by 3-oxoadipate enol-lactonase: ABLAC_27250, ABLAC_27610.

Benzoate degradation, benzoate => catechol / methylbenzoate => methylcatechol (module M00551, partly present):
(1) Benzoate => (1R,6S)-1,6-Dihydroxycyclohexa-2,4-diene-1-carboxylate. Benzoate + NADH + H+ + Oxygen <=> (1R,6S)-1,6-Dihydroxycyclohexa-2,4-diene-1-carboxylate + NAD+ (R05621, EC 1.14.12.10). Catalysed by benzoate/toluate 1,2-dioxygenase reductase component: ABLAC_20310.
(2) (1R,6S)-1,6-Dihydroxycyclohexa-2,4-diene-1-carboxylate => Catechol. (1R,6S)-1,6-Dihydroxycyclohexa-2,4-diene-1-carboxylate + NAD+ <=> Catechol + NADH + CO2 + H+ (R00813, EC 1.3.1.25). Catalysed by dihydroxycyclohexadiene carboxylate dehydrogenase: ABLAC_20300.
(3) New starting compound: Toluate => cis-1,2-Dihydroxy-4-methylcyclohexa-3,5-diene-1-carboxylate. Toluate + Oxygen + NADH + H+ <=> cis-1,2-Dihydroxy-4-methylcyclohexa-3,5-diene-1-carboxylate + NAD+ (R05290, EC 1.14.12.-). Catalysed by benzoate/toluate 1,2-dioxygenase reductase component: ABLAC_20310.
(4) cis-1,2-Dihydroxy-4-methylcyclohexa-3,5-diene-1-carboxylate => 4-Methylcatechol. cis-1,2-Dihydroxy-4-methylcyclohexa-3,5-diene-1-carboxylate + NAD+ <=> 4-Methylcatechol + CO2 + NADH + H+ (R05292, EC 1.3.1.67). Catalysed by dihydroxycyclohexadiene carboxylate dehydrogenase: ABLAC_20300.
(5) New starting compound: o-Toluate => 1,2-Dihydroxy-6-methylcyclohexa-3,5-dienecarboxylate. o-Toluate + Oxygen + NADH + H+ <=> 1,2-Dihydroxy-6-methylcyclohexa-3,5-dienecarboxylate + NAD+ (R05428, EC 1.14.12.-). Catalysed by benzoate/toluate 1,2-dioxygenase reductase component: ABLAC_20310.
(6) 1,2-Dihydroxy-6-methylcyclohexa-3,5-dienecarboxylate => 2,3-Dihydroxytoluene. 1,2-Dihydroxy-6-methylcyclohexa-3,5-dienecarboxylate + NAD+ <=> 2,3-Dihydroxytoluene + NADH + CO2 + H+ (R05314, EC 1.3.1.68). Catalysed by dihydroxycyclohexadiene carboxylate dehydrogenase: ABLAC_20300.
(7) New starting compound: m-Methylbenzoate => 1,6-Dihydroxy-5-methylcyclohexa-2,4-dienecarboxylate. m-Methylbenzoate + NADH + Oxygen + H+ <=> 1,6-Dihydroxy-5-methylcyclohexa-2,4-dienecarboxylate + NAD+ (R05665, EC 1.14.12.-). Catalysed by benzoate/toluate 1,2-dioxygenase reductase component: ABLAC_20310.
(8) 1,6-Dihydroxy-5-methylcyclohexa-2,4-dienecarboxylate => 2,3-Dihydroxytoluene. 1,6-Dihydroxy-5-methylcyclohexa-2,4-dienecarboxylate + NAD+ <=> 2,3-Dihydroxytoluene + CO2 + NADH + H+ (R05309, EC 1.3.1.-). Catalysed by dihydroxycyclohexadiene carboxylate dehydrogenase: ABLAC_20300.

Further reactions:
  trans-Cinnamate => cis-3-(3-Carboxyethenyl)-3,5-cyclohexadiene-1,2-diol. trans-Cinnamate + Oxygen + NADH + H+ <=> cis-3-(3-Carboxyethenyl)-3,5-cyclohexadiene-1,2-diol + NAD+ (R06783, EC 1.14.12.19). Catalysed by 3-phenylpropionate/trans-cinnamate dioxygenase ferredoxin reductase component: ABLAC_17170.
  5-Carboxymethyl-2-hydroxymuconate <=> 5-Carboxy-2-oxohept-3-enedioate (R04379, EC 5.3.3.10). Catalysed by 5-carboxymethyl-2-hydroxymuconate isomerase: ABLAC_14170.
  4-Methylcatechol => 3-Methyl-cis,cis-hexadienedioate. 4-Methylcatechol + Oxygen <=> 3-Methyl-cis,cis-hexadienedioate (R05299, EC 1.13.11.1). Catalysed by catechol 1,2-dioxygenase: ABLAC_27210.
  3-Methyl-cis,cis-hexadienedioate <=> 3-Methylmuconolactone (R09229, EC 5.5.1.1). Catalysed by muconate cycloisomerase: ABLAC_27190.
  Toluate => cis-1,2-Dihydroxy-4-methylcyclohexa-3,5-diene-1-carboxylate. Toluate + Oxygen + NADPH + H+ <=> cis-1,2-Dihydroxy-4-methylcyclohexa-3,5-diene-1-carboxylate + NADP+ (R05291, EC 1.14.12.-). Catalysed by benzoate/toluate 1,2-dioxygenase reductase component: ABLAC_20310.
  cis-1,2-Dihydroxy-4-methylcyclohexa-3,5-diene-1-carboxylate => 4-Methylcatechol. cis-1,2-Dihydroxy-4-methylcyclohexa-3,5-diene-1-carboxylate + NADP+ <=> 4-Methylcatechol + CO2 + NADPH + H+ (R05293, EC 1.3.1.67). Catalysed by dihydroxycyclohexadiene carboxylate dehydrogenase: ABLAC_20300.
  3,4-Dihydroxybenzoate => 3-Carboxy-cis,cis-muconate. 3,4-Dihydroxybenzoate + Oxygen <=> 3-Carboxy-cis,cis-muconate (R01631, EC 1.13.11.3). Catalysed by protocatechuate 3,4-dioxygenase, alpha subunit: ABLAC_27570; protocatechuate 3,4-dioxygenase, beta subunit: ABLAC_27580.
  3-Carboxy-cis,cis-muconate => 2-Carboxy-2,5-dihydro-5-oxofuran-2-acetate. 2-Carboxy-2,5-dihydro-5-oxofuran-2-acetate <=> 3-Carboxy-cis,cis-muconate (R03307, EC 5.5.1.2). Catalysed by 3-carboxy-cis,cis-muconate cycloisomerase: ABLAC_27620.
  2-Carboxy-2,5-dihydro-5-oxofuran-2-acetate => 2-Oxo-2,3-dihydrofuran-5-acetate. 2-Carboxy-2,5-dihydro-5-oxofuran-2-acetate <=> 2-Oxo-2,3-dihydrofuran-5-acetate + CO2 (R03470, EC 4.1.1.44). Catalysed by 4-carboxymuconolactone decarboxylase: ABLAC_11260, ABLAC_27590.
  4-Hydroxybenzoate => 3,4-Dihydroxybenzoate. 4-Hydroxybenzoate + Oxygen + NADPH + H+ <=> 3,4-Dihydroxybenzoate + NADP+ + H2O (R01298, EC 1.14.13.2). Catalysed by p-hydroxybenzoate 3-monooxygenase: ABLAC_21800.
  Benzoate => (1R,6S)-1,6-Dihydroxycyclohexa-2,4-diene-1-carboxylate. Benzoate + NADPH + H+ + Oxygen <=> (1R,6S)-1,6-Dihydroxycyclohexa-2,4-diene-1-carboxylate + NADP+ (R05622, EC 1.14.12.10). Catalysed by benzoate/toluate 1,2-dioxygenase reductase component: ABLAC_20310.
  Phenylpropanoate => cis-3-(Carboxy-ethyl)-3,5-cyclo-hexadiene-1,2-diol. Phenylpropanoate + Oxygen + NADH + H+ <=> cis-3-(Carboxy-ethyl)-3,5-cyclo-hexadiene-1,2-diol + NAD+ (R06782, EC 1.14.12.19). Catalysed by 3-phenylpropionate/trans-cinnamate dioxygenase ferredoxin reductase component: ABLAC_17170.
  1-Hydroxymethylnaphthalene => 1-Naphthaldehyde. 1-Hydroxymethylnaphthalene + NAD+ <=> 1-Naphthaldehyde + NADH + H+ (R06917, EC 1.1.1.1). Catalysed by S-(hydroxymethyl)glutathione dehydrogenase / alcohol dehydrogenase: ABLAC_26270, ABLAC_32440; alcohol dehydrogenase: ABLAC_14150.
  (2-Naphthyl)methanol => 2-Naphthaldehyde. (2-Naphthyl)methanol + NAD+ <=> 2-Naphthaldehyde + NADH + H+ (R06927, EC 1.1.1.1). Catalysed by S-(hydroxymethyl)glutathione dehydrogenase / alcohol dehydrogenase: ABLAC_26270, ABLAC_32440; alcohol dehydrogenase: ABLAC_14150.
  2-Fluorobenzoate => 6-Fluorocyclohexadiene-cis,cis-1,2-diol-1-carboxylate. 2-Fluorobenzoate + NADH + H+ + Oxygen <=> 6-Fluorocyclohexadiene-cis,cis-1,2-diol-1-carboxylate + NAD+ (R08101, EC 1.14.12.10). Catalysed by benzoate/toluate 1,2-dioxygenase reductase component: ABLAC_20310.
  3-Fluorobenzoate => 5-Fluorocyclohexadiene-cis,cis-1,2-diol-1-carboxylate. 3-Fluorobenzoate + NADH + H+ + Oxygen <=> 5-Fluorocyclohexadiene-cis,cis-1,2-diol-1-carboxylate + NAD+ (R08109, EC 1.14.12.10). Catalysed by benzoate/toluate 1,2-dioxygenase reductase component: ABLAC_20310.
  5-Fluorocyclohexadiene-cis,cis-1,2-diol-1-carboxylate => 4-Fluorocatechol. 5-Fluorocyclohexadiene-cis,cis-1,2-diol-1-carboxylate + NAD+ <=> 4-Fluorocatechol + NADH + CO2 + H+ (R08112, EC 1.3.1.25). Catalysed by dihydroxycyclohexadiene carboxylate dehydrogenase: ABLAC_20300.
  4-Fluorobenzoate => 4-Fluorocyclohexadiene-cis,cis-1,2-diol-1-carboxylate. 4-Fluorobenzoate + NADH + H+ + Oxygen <=> 4-Fluorocyclohexadiene-cis,cis-1,2-diol-1-carboxylate + NAD+ (R08110, EC 1.14.12.10). Catalysed by benzoate/toluate 1,2-dioxygenase reductase component: ABLAC_20310.
  4-Fluorocyclohexadiene-cis,cis-1,2-diol-1-carboxylate => 4-Fluorocatechol. 4-Fluorocyclohexadiene-cis,cis-1,2-diol-1-carboxylate + NAD+ <=> 4-Fluorocatechol + NADH + CO2 + H+ (R08113, EC 1.3.1.25). Catalysed by dihydroxycyclohexadiene carboxylate dehydrogenase: ABLAC_20300.

Modules complete in this genome:
  Catechol ortho-cleavage, catechol => 3-oxoadipate (M00568)
